One subsystem of Path2Models BMID000000141677, a genome-scale metabolic model of Azotobacter vinelandii (strain DJ / ATCC BAA-1303): 5 reactions and 5 genes.
The model assigns no subsystems; reactions are grouped by the KEGG pathway of their KEGG reaction, so a group may be only a fragment of its pathway. Arrows are two-way because the pipeline did not curate directions.

1. 3-methylcrotonyl-CoA:acetyl-CoA C-acyltransferase, EC 2.3.1.16
   CoA + 5-methyl-3-oxo-4-hexenoyl-CoA <=> acetyl-CoA(4-) + 3-methylbut-2-enoyl-CoA  (intracellular)
   Genes: Avin_14450

2. 7-methyl-3-oxo-6-octenoyl-CoA:acetyl-CoA C-acyltransferase, EC 2.3.1.-, 2.3.1.16
   CoA + 7-methyl-3-oxooct-6-enoyl-CoA OK <=> acetyl-CoA(4-) + 5-methylhex-4-enoyl-CoA  (intracellular)
   Genes: Avin_14450

3. 3-hydroxy-5-methylhex-4-enoyl-CoA:NAD+ oxidoreductase, EC 1.1.1.35
   H(+) + NADH(2-) + 5-methyl-3-oxo-4-hexenoyl-CoA <=> 3-hydroxy-5-methylhex-4-enoyl-CoA + NAD(+)  (intracellular)
   Genes: Avin_14440

4. 3-hydroxy-5-methylhex-4-enoyl-CoA hydro-lyase, EC 4.2.1.-, 4.2.1.17
   H2O + (2E)-5-methylhexa-2,4-dienoyl-CoA <=> 3-hydroxy-5-methylhex-4-enoyl-CoA  (intracellular)
   Genes: Avin_10710 or Avin_14440

5. 3-hydroxy-3-(4-methylpent-3-en-1-yl)glutaryl-CoA acetate-lyase (7-methyl-3-oxooct-6-enoyl-CoA-forming), EC 4.1.3.26, 4.1.3.4
   4 H(+) + acetate + 7-methyl-3-oxooct-6-enoyl-CoA OK <=> 4 H(+) + 3-hydroxy-3-(4-methylpent-3-en-1-yl)glutaryl-CoA(5-)  (intracellular)
   Genes: Avin_25990 or Avin_49510

Genes: Avin_14450, Avin_14440, Avin_10710, Avin_25990, Avin_49510

Subsystem: Geraniol degradation